output_orthofinder_from_IAI1 (PaulineGHG/aucomana): 3,8-divinyl-chlorophyllide a biosynthesis III (aerobic, light independent)
Organism: an organism or community that the file does not name
3 reactions and 3 genes.

1. uroporphyrinogen decarboxylase
   uroporphyrinogen-III + 4 H+ → coproporphyrinogen III + 4 CO2  (cytosol)
   Genes: LF82_0979

2. coproporphyrinogen III oxidase
   coproporphyrinogen III + 2 H+ + dioxygen → protoporphyrinogen IX + 2 CO2 + 2 H2O  (cytosol)
   Genes: LF82_0980

3. protoporphyrin oxidase, flavoprotein
   protoporphyrinogen IX + 3 dioxygen → protoporphyrin IX + 3 hydrogen peroxide  (cytosol)
   Genes: LF82_0981

Genes: LF82_0981, LF82_0980, LF82_0979